A KEGG organism pathway
Organism: Nyctereutes procyonoides (raccoon dog) (Eukaryotes > Animals > Mammals > Carnivora)
Projected from a reference pathway through KEGG orthologs, so not all of it need apply to this organism.

Reaction sequence 1:
Step 1: beta-D-Glucose 6-phosphate => D-Glucono-1,5-lactone 6-phosphate. beta-D-Glucose 6-phosphate + NADP+ <=> D-Glucono-1,5-lactone 6-phosphate + NADPH + H+ (R02736, EC 1.1.1.363, 1.1.1.49). Catalysed by glucose-6-phosphate 1-dehydrogenase: G6PD (129517601); hexose-6-phosphate dehydrogenase: H6PD (129497075). Alternatively: beta-D-Glucose 6-phosphate + NAD+ <=> D-Glucono-1,5-lactone 6-phosphate + NADH + H+ (R10907, EC 1.1.1.363). Catalysed by glucose-6-phosphate 1-dehydrogenase: G6PD.
Step 2: D-Glucono-1,5-lactone 6-phosphate => 6-Phospho-D-gluconate. D-Glucono-1,5-lactone 6-phosphate + H2O <=> 6-Phospho-D-gluconate (R02035, EC 3.1.1.31). Catalysed by 6-phosphogluconolactonase: PGLS (129522583); hexose-6-phosphate dehydrogenase: H6PD.
Step 3: 6-Phospho-D-gluconate => D-Ribulose 5-phosphate. 6-Phospho-D-gluconate + NADP+ <=> D-Ribulose 5-phosphate + CO2 + NADPH + H+ (R01528, EC 1.1.1.44). Catalysed by 6-phosphogluconate dehydrogenase: PGD (129513331). Alternatively: 6-Phospho-D-gluconate + NAD+ <=> D-Ribulose 5-phosphate + CO2 + NADH + H+ (R10221, EC 1.1.1.343). Catalysed by 6-phosphogluconate dehydrogenase: PGD.
Step 4: D-Ribulose 5-phosphate <=> D-Xylulose 5-phosphate (R01529, EC 5.1.3.1). Catalysed by ribulose-phosphate 3-epimerase: RPE (129522979).
Step 5: From the product of step 3: D-Ribulose 5-phosphate <=> D-Ribose 5-phosphate. D-Ribose 5-phosphate <=> D-Ribulose 5-phosphate (R01056, EC 5.3.1.6). Catalysed by ribose 5-phosphate isomerase A: RPIA (129511134).
Step 6: D-Ribose 5-phosphate + D-Xylulose 5-phosphate <=> Sedoheptulose 7-phosphate + D-Glyceraldehyde 3-phosphate. Sedoheptulose 7-phosphate + D-Glyceraldehyde 3-phosphate <=> D-Ribose 5-phosphate + D-Xylulose 5-phosphate (R01641, EC 2.2.1.1). Catalysed by transketolase: TKTL1 (129518445), TKT (129521979).
Step 7: Sedoheptulose 7-phosphate + D-Glyceraldehyde 3-phosphate <=> D-Erythrose 4-phosphate + D-Fructose 6-phosphate (R08575, EC 2.2.1.2). Catalysed by transaldolase: TALDO1 (129494389).
Step 8: D-Erythrose 4-phosphate + D-Xylulose 5-phosphate <=> D-Fructose 6-phosphate + D-Glyceraldehyde 3-phosphate. D-Fructose 6-phosphate + D-Glyceraldehyde 3-phosphate <=> D-Erythrose 4-phosphate + D-Xylulose 5-phosphate (R01067, EC 2.2.1.1). Catalysed by transketolase: TKTL1, TKT.
Step 9: D-Fructose 6-phosphate <=> alpha-D-Glucose 6-phosphate. alpha-D-Glucose 6-phosphate <=> D-Fructose 6-phosphate (R13199, EC 5.3.1.9). Catalysed by glucose-6-phosphate isomerase: GPI (129499892), 129505241.
Step 10: alpha-D-Glucose 6-phosphate <=> beta-D-Glucose 6-phosphate (R02739, EC 5.3.1.9). Catalysed by glucose-6-phosphate isomerase: GPI, 129505241.

Reaction sequence 2:
Step 1: alpha-D-Glucose => alpha-D-Glucose 6-phosphate. ATP + alpha-D-Glucose <=> ADP + alpha-D-Glucose 6-phosphate (R01786, EC 2.7.1.1, 2.7.1.2). Catalysed by hexokinase: HK2 (129501364), HK3 (129509465), HK1 (129509549), HKDC1 (129509769), 129518136; glucokinase: GCK (129515614). Alternatively: alpha-D-Glucose + ADP <=> alpha-D-Glucose 6-phosphate + AMP (R09085, EC 2.7.1.147). Catalysed by ADP-dependent glucokinase: ADPGK (129506454).
Step 2: alpha-D-Glucose 6-phosphate <=> D-Fructose 6-phosphate. Reaction R13199 (GPI, 129505241), as in step 9 of reaction sequence 1.
Step 3: D-Fructose 6-phosphate => D-Fructose 1,6-bisphosphate. ATP + D-Fructose 6-phosphate <=> ADP + D-Fructose 1,6-bisphosphate (R00756, EC 2.7.1.11). Catalysed by 6-phosphofructokinase 1: 129498336, PFKL (129502146), PFKM (129505662), PFKP (129513628).
Step 4: D-Fructose 1,6-bisphosphate <=> Glycerone phosphate + D-Glyceraldehyde 3-phosphate (R01068, EC 4.1.2.13). Catalysed by fructose-bisphosphate aldolase, class I: ALDOB (129494494), ALDOC (129514613), ALDOA (129520206), 129521672.
Step 5: Glycerone phosphate <=> D-Glyceraldehyde 3-phosphate. D-Glyceraldehyde 3-phosphate <=> Glycerone phosphate (R01015, EC 5.3.1.1). Catalysed by triosephosphate isomerase (TIM): TPI1 (129503498).
Step 6: D-Glyceraldehyde 3-phosphate <=> 3-Phospho-D-glyceroyl phosphate. D-Glyceraldehyde 3-phosphate + Orthophosphate + NAD+ <=> 3-Phospho-D-glyceroyl phosphate + NADH + H+ (R01061, EC 1.2.1.12). Catalysed by glyceraldehyde 3-phosphate dehydrogenase (phosphorylating): 129494615, 129495042, 129496872, 129498132, 129499655, 129501830, GAPDH (129503452), 129504080, 129505343, 129507039, 129508656, 129508850, 129508972, 129509369, 129510449, 129512869, 129516330, 129518115, 129522138, 129522686.
Step 7: 3-Phospho-D-glyceroyl phosphate <=> 3-Phospho-D-glycerate. ATP + 3-Phospho-D-glycerate <=> ADP + 3-Phospho-D-glyceroyl phosphate (R01512, EC 2.7.2.3). Catalysed by phosphoglycerate kinase: PGK2 (129513130), PGK1 (129517769), 129521832.
Step 8: 3-Phospho-D-glycerate <=> 2-Phospho-D-glycerate. 2-Phospho-D-glycerate <=> 3-Phospho-D-glycerate (R01518, EC 5.4.2.11). Catalysed by 2,3-bisphosphoglycerate-dependent phosphoglycerate mutase: PGAM2 (129515966), PGAM1 (129523329).
Step 9: 2-Phospho-D-glycerate <=> Phosphoenolpyruvate. 2-Phospho-D-glycerate <=> Phosphoenolpyruvate + H2O (R00658, EC 4.2.1.11). Catalysed by enolase 1/2/3: ENO1 (129497519), ENO3 (129497939), 129500414, ENO2 (129503506), 129509065, 129513771, 129517823; enolase 4: ENO4 (129493834).
Step 10: Phosphoenolpyruvate => Pyruvate. ATP + Pyruvate <=> ADP + Phosphoenolpyruvate (R00200, EC 2.7.1.40). Catalysed by pyruvate kinase: PKM (129506262), 129512623; pyruvate kinase isozymes R/L: PKLR (129509043).

Reaction sequence 3:
Step 1: Acetyl-CoA + Oxaloacetate <=> Citrate. Citrate + CoA <=> Acetyl-CoA + H2O + Oxaloacetate (R00351, EC 2.3.3.1). Catalysed by citrate synthase: CS (129512049).
Step 2: Citrate => Isocitrate. Citrate <=> cis-Aconitate + H2O (R01325, EC 4.2.1.3). Catalysed by aconitate hydratase: ACO1 (129495039), ACO2 (129511312). Then: Isocitrate <=> cis-Aconitate + H2O (R01900, EC 4.2.1.3). Catalysed by aconitate hydratase: ACO1, ACO2. Alternatively: Citrate <=> Isocitrate (R01324, EC 4.2.1.3). Catalysed by aconitate hydratase: ACO1, ACO2.
Step 3: Isocitrate => 2-Oxoglutarate. Isocitrate + NADP+ <=> Oxalosuccinate + NADPH + H+ (R01899, EC 1.1.1.42). Catalysed by isocitrate dehydrogenase: IDH2 (129510363), IDH1 (129522831). Then: Oxalosuccinate <=> 2-Oxoglutarate + CO2 (R00268, EC 1.1.1.42). Catalysed by isocitrate dehydrogenase: IDH2, IDH1. Alternatively: Isocitrate + NADP+ <=> 2-Oxoglutarate + CO2 + NADPH + H+ (R00267, EC 1.1.1.42). Catalysed by isocitrate dehydrogenase: IDH2, IDH1. Alternatively: Isocitrate + NAD+ <=> 2-Oxoglutarate + CO2 + NADH + H+ (R00709, EC 1.1.1.41). Catalysed by isocitrate dehydrogenase (NAD+): IDH3B (129496102), 129504971, IDH3A (129510095), IDH3G (129518168).
Step 4: 2-Oxoglutarate + Enzyme N6-(lipoyl)lysine => [Dihydrolipoyllysine-residue succinyltransferase] S-succinyldihydrolipoyllysine. 2-Oxoglutarate + Thiamin diphosphate <=> 3-Carboxy-1-hydroxypropyl-ThPP + CO2 (R00621, EC 1.2.4.2). Catalysed by 2-oxoglutarate dehydrogenase E1 component: OGDH (129516160), OGDHL (129522709). Then: 3-Carboxy-1-hydroxypropyl-ThPP + Enzyme N6-(lipoyl)lysine <=> [Dihydrolipoyllysine-residue succinyltransferase] S-succinyldihydrolipoyllysine + Thiamin diphosphate (R03316, EC 1.2.4.2). Catalysed by 2-oxoglutarate dehydrogenase E1 component: OGDH, OGDHL. Alternatively: 2-Oxoglutarate + Enzyme N6-(lipoyl)lysine <=> [Dihydrolipoyllysine-residue succinyltransferase] S-succinyldihydrolipoyllysine + CO2 (R01700, EC 1.2.4.2). Catalysed by 2-oxoglutarate dehydrogenase E1 component: OGDH, OGDHL.
Step 5: [Dihydrolipoyllysine-residue succinyltransferase] S-succinyldihydrolipoyllysine => Succinyl-CoA + Enzyme N6-(dihydrolipoyl)lysine. Succinyl-CoA + Enzyme N6-(dihydrolipoyl)lysine <=> CoA + [Dihydrolipoyllysine-residue succinyltransferase] S-succinyldihydrolipoyllysine (R02570, EC 2.3.1.61). Catalysed by 2-oxoglutarate dehydrogenase E2 component (dihydrolipoamide succinyltransferase): DLST (129496124).
Step 6: Enzyme N6-(dihydrolipoyl)lysine => Enzyme N6-(lipoyl)lysine. Enzyme N6-(dihydrolipoyl)lysine + NAD+ <=> Enzyme N6-(lipoyl)lysine + NADH + H+ (R07618, EC 1.8.1.4). Catalysed by dihydrolipoyl dehydrogenase: DLD (129494364).
Step 7: Succinyl-CoA <=> Succinate. GTP + Succinate + CoA <=> GDP + Orthophosphate + Succinyl-CoA (R00432, EC 6.2.1.4). Catalysed by succinyl-CoA synthetase alpha subunit: SUCLG1 (129501341); succinyl-CoA synthetase beta subunit: SUCLA2 (129516360), SUCLG2 (129522258). Alternatively: ITP + Succinate + CoA <=> IDP + Orthophosphate + Succinyl-CoA (R00727, EC 6.2.1.4). Catalysed by succinyl-CoA synthetase alpha subunit: SUCLG1; succinyl-CoA synthetase beta subunit: SUCLA2, SUCLG2.
Step 8: Succinate <=> Fumarate. Quinone + Succinate <=> Hydroquinone + Fumarate (R02164, EC 1.3.5.1). Catalysed by succinate dehydrogenase (ubiquinone) flavoprotein subunit: SDHA (129498603); succinate dehydrogenase (ubiquinone) iron-sulfur subunit: SDHB (129513882); succinate dehydrogenase (ubiquinone) cytochrome b560 subunit: SDHC (129515276); succinate dehydrogenase (ubiquinone) membrane anchor subunit: SDHD (129497237).
Step 9: Fumarate <=> (S)-Malate. (S)-Malate <=> Fumarate + H2O (R01082, EC 4.2.1.2). Catalysed by fumarate hydratase, class II: FH (129508830).
Step 10: (S)-Malate <=> Oxaloacetate. (S)-Malate + NAD+ <=> Oxaloacetate + NADH + H+ (R00342, EC 1.1.1.37). Catalysed by malate dehydrogenase: MDH1 (129511390); malate dehydrogenase: 129498222, 129503388, 129509088, 129509690, 129517816, MDH2 (129520044).

Reaction sequence 4:
Step 1: Glycine + Lipoylprotein <=> [Protein]-S8-aminomethyldihydrolipoyllysine + CO2 (R03425, EC 1.4.4.2). Catalysed by glycine cleavage system P protein (glycine dehydrogenase): GLDC (129494814).
Step 2: [Protein]-S8-aminomethyldihydrolipoyllysine + Tetrahydrofolate <=> Dihydrolipoylprotein + 5,10-Methylenetetrahydrofolate + Ammonia (R04125, EC 2.1.2.10). Catalysed by glycine cleavage system T protein (aminomethyltransferase): 129504828, AMT (129521351).
Step 3: Dihydrolipoylprotein => Lipoylprotein. Dihydrolipoylprotein + NAD+ <=> Lipoylprotein + NADH + H+ (R03815, EC 1.8.1.4). Catalysed by dihydrolipoyl dehydrogenase: DLD.
Step 4: From the substrate of step 2: Glycine + Tetrahydrofolate => Ammonia + 5,10-Methylenetetrahydrofolate. Glycine + Tetrahydrofolate + NAD+ <=> 5,10-Methylenetetrahydrofolate + Ammonia + CO2 + NADH + H+ (R01221, EC 1.4.1.27). Catalysed by glycine cleavage system P protein (glycine dehydrogenase): GLDC; dihydrolipoyl dehydrogenase: DLD; glycine cleavage system T protein (aminomethyltransferase): 129504828, AMT; glycine cleavage system H protein: GCSH (129497771).

Reaction sequence 5:
Step 1: 3-Phospho-D-glycerate => 3-Phosphonooxypyruvate. 3-Phospho-D-glycerate + NAD+ <=> 3-Phosphonooxypyruvate + NADH + H+ (R01513, EC 1.1.1.95). Catalysed by D-3-phosphoglycerate dehydrogenase / 2-oxoglutarate reductase: PHGDH (129501333), 129501355, 129501385.
Step 2: 3-Phosphonooxypyruvate => O-Phospho-L-serine. O-Phospho-L-serine + 2-Oxoglutarate <=> 3-Phosphonooxypyruvate + L-Glutamate (R04173, EC 2.6.1.52). Catalysed by phosphoserine aminotransferase: PSAT1 (129500872).
Step 3: O-Phospho-L-serine => L-Serine. O-Phospho-L-serine + H2O <=> L-Serine + Orthophosphate (R00582, EC 3.1.3.3). Catalysed by phosphoserine phosphatase: PSPH (129519539).

Reaction sequence 6:
Step 1: Propanoyl-CoA => (S)-Methylmalonyl-CoA. ATP + Propanoyl-CoA + HCO3- <=> ADP + Orthophosphate + (S)-Methylmalonyl-CoA (R01859, EC 6.4.1.3). Catalysed by propionyl-CoA carboxylase alpha subunit: PCCA (129516536); propionyl-CoA carboxylase beta subunit: PCCB (129507316).
Step 2: (S)-Methylmalonyl-CoA => (R)-Methylmalonyl-CoA. (R)-Methylmalonyl-CoA <=> (S)-Methylmalonyl-CoA (R02765, EC 5.1.99.1). Catalysed by methylmalonyl-CoA/ethylmalonyl-CoA epimerase: MCEE (129510164).
Step 3: (R)-Methylmalonyl-CoA <=> Succinyl-CoA (R00833, EC 5.4.99.2). Catalysed by methylmalonyl-CoA mutase: MMUT (129513067).

Reaction sequence 7 (genes listed for only part of it):
Step 1: CO2 + D-Ribulose 1,5-bisphosphate => 3-Phospho-D-glycerate. Reaction R00024. No gene is listed for this step.
Step 2: 3-Phospho-D-glycerate <=> 3-Phospho-D-glyceroyl phosphate. Reaction R01512 (PGK2, PGK1, 129521832), as in step 7 of reaction sequence 2.
Step 3: 3-Phospho-D-glyceroyl phosphate <=> D-Glyceraldehyde 3-phosphate. Reaction R01061 (129494615, 129495042, 129496872, 129498132, 129499655, 129501830, GAPDH, 129504080, 129505343, 129507039, 129508656, 129508850, 129508972, 129509369, 129510449, 129512869, 129516330, 129518115, 129522138, 129522686), as in step 6 of reaction sequence 2.
Step 4: D-Glyceraldehyde 3-phosphate <=> Glycerone phosphate. Reaction R01015 (TPI1), as in step 5 of reaction sequence 2.
Step 5: D-Glyceraldehyde 3-phosphate + Glycerone phosphate <=> D-Fructose 1,6-bisphosphate. Reaction R01068 (ALDOB, ALDOC, ALDOA, 129521672), as in step 4 of reaction sequence 2.
Step 6: D-Fructose 1,6-bisphosphate => D-Fructose 6-phosphate. D-Fructose 1,6-bisphosphate + H2O <=> D-Fructose 6-phosphate + Orthophosphate (R00762, EC 3.1.3.11). Catalysed by fructose-1,6-bisphosphatase I: FBP2 (129499641), FBP1 (129500632).
Step 7: D-Fructose 6-phosphate + D-Glyceraldehyde 3-phosphate <=> D-Erythrose 4-phosphate + D-Xylulose 5-phosphate. Reaction R01067 (TKTL1, TKT), as in step 8 of reaction sequence 1.
Step 8: D-Erythrose 4-phosphate + Glycerone phosphate => Sedoheptulose 1,7-bisphosphate. Sedoheptulose 1,7-bisphosphate <=> Glycerone phosphate + D-Erythrose 4-phosphate (R01829, EC 4.1.2.13). Catalysed by fructose-bisphosphate aldolase, class I: ALDOB, ALDOC, ALDOA, 129521672.
Step 9: From the product of step 7: D-Erythrose 4-phosphate + D-Fructose 6-phosphate <=> Sedoheptulose 7-phosphate + D-Glyceraldehyde 3-phosphate. Reaction R08575 (TALDO1), as in step 7 of reaction sequence 1.
Step 10: From the product of step 8: Sedoheptulose 1,7-bisphosphate => Sedoheptulose 7-phosphate. Reaction R01845. No gene is listed for this step.
Step 11: Sedoheptulose 7-phosphate + D-Glyceraldehyde 3-phosphate <=> D-Ribose 5-phosphate + D-Xylulose 5-phosphate. Reaction R01641 (TKTL1, TKT), as in step 6 of reaction sequence 1.
Step 12: D-Ribose 5-phosphate <=> D-Ribulose 5-phosphate. Reaction R01056 (RPIA), as in step 5 of reaction sequence 1.
Step 13: From the product of step 11: D-Xylulose 5-phosphate <=> D-Ribulose 5-phosphate. Reaction R01529 (RPE), as in step 4 of reaction sequence 1.
Step 14: D-Ribulose 5-phosphate => D-Ribulose 1,5-bisphosphate. Reaction R01523. No gene is listed for this step.

Reaction sequence 8 (genes listed for only part of it):
Step 1: D-Ribulose 1,5-bisphosphate => 2-Phosphoglycolate + 3-Phospho-D-glycerate. Reaction R03140. No gene is listed for this step.
Step 2: 2-Phosphoglycolate => Glycolate. 2-Phosphoglycolate + H2O <=> Glycolate + Orthophosphate (R01334, EC 3.1.3.18). Catalysed by phosphoglycolate phosphatase: PGP (129520016).
Step 3: Glycolate + Oxygen <=> Glyoxylate + Hydrogen peroxide (R00475, EC 1.1.3.15). Catalysed by (S)-2-hydroxy-acid oxidase: HAO1 (129495362), HAO2 (129501297).
Step 4: Hydrogen peroxide => Oxygen. 2 Hydrogen peroxide <=> Oxygen + 2 H2O (R00009, EC 1.11.1.6). Catalysed by catalase: CAT (129494202).
Step 5: From the product of step 3: Glyoxylate + L-Glutamate => 2-Oxoglutarate + Glycine. Glycine + 2-Oxoglutarate <=> Glyoxylate + L-Glutamate (R00372, EC 2.6.1.44). Catalysed by alanine-glyoxylate transaminase / (R)-3-amino-2-methylpropionate-pyruvate transaminase: AGXT2 (129509877); alanine-glyoxylate transaminase / serine-glyoxylate transaminase / serine-pyruvate transaminase: AGXT (129493816).
* Alternative to step 5: Glyoxylate => Glycine. L-Alanine + Glyoxylate <=> Pyruvate + Glycine (R00369, EC 2.6.1.44). Catalysed by alanine-glyoxylate transaminase / (R)-3-amino-2-methylpropionate-pyruvate transaminase: AGXT2; alanine-glyoxylate transaminase / serine-glyoxylate transaminase / serine-pyruvate transaminase: AGXT.
Step 6: Glycine => L-Serine. 5,10-Methylenetetrahydrofolate + Glycine + H2O <=> Tetrahydrofolate + L-Serine (R00945, EC 2.1.2.1). Catalysed by glycine hydroxymethyltransferase: SHMT1 (129497261), SHMT2 (129511551).
Step 7: L-Serine + Glyoxylate <=> Hydroxypyruvate + Glycine (R00588, EC 2.6.1.45). Catalysed by alanine-glyoxylate transaminase / serine-glyoxylate transaminase / serine-pyruvate transaminase: AGXT.
Step 8: Hydroxypyruvate => D-Glycerate. Reaction R01388 or R01392. No gene is listed for this step.
Step 9: D-Glycerate => 3-Phospho-D-glycerate. Reaction R01514. No gene is listed for this step.
Step 10: From the product of step 7: Glycine => Ammonia. Reaction R01221 (GLDC, DLD, 129504828, AMT, GCSH), as in step 4 of reaction sequence 4.

Reaction sequence 9 (genes listed for only part of it):
Step 1: Propanoyl-CoA => Propenoyl-CoA. Electron-transferring flavoprotein + Propanoyl-CoA <=> Reduced electron-transferring flavoprotein + Propenoyl-CoA (R04432, EC 1.3.8.1). Catalysed by butyryl-CoA dehydrogenase: ACADS (129507566). Alternatively: Propanoyl-CoA + Oxygen <=> Propenoyl-CoA + Hydrogen peroxide (R12356, EC 1.3.3.6). Catalysed by acyl-CoA oxidase: ACOX1 (129505875), ACOX3 (129510119).
Step 2: Propenoyl-CoA => 3-Hydroxypropionyl-CoA. 3-Hydroxypropionyl-CoA <=> Propenoyl-CoA + H2O (R03045, EC 4.2.1.17). Catalysed by enoyl-CoA hydratase: ECHS1 (129493883).
Step 3: 3-Hydroxypropionyl-CoA => 3-Hydroxypropanoate. 3-Hydroxypropanoate + CoA <=> 3-Hydroxypropionyl-CoA + H2O (R03158, EC 3.1.2.4). Catalysed by 3-hydroxyisobutyryl-CoA hydrolase: HIBCH (129522908).
Step 4: 3-Hydroxypropanoate => 3-Oxopropanoate. Reaction R01608. No gene is listed for this step.
Step 5: 3-Oxopropanoate => Acetyl-CoA. 3-Oxopropanoate + CoA + NAD+ <=> Acetyl-CoA + CO2 + NADH + H+ (R00705, EC 1.2.1.18, 1.2.1.27). Catalysed by malonate-semialdehyde dehydrogenase (acetylating) / methylmalonate-semialdehyde dehydrogenase: ALDH6A1 (129496153). Alternatively: 3-Oxopropanoate + CoA + NADP+ <=> Acetyl-CoA + CO2 + NADPH + H+ (R00706, EC 1.2.1.18). Catalysed by malonate-semialdehyde dehydrogenase (acetylating) / methylmalonate-semialdehyde dehydrogenase: ALDH6A1.

Further reactions:
* Crotonoyl-CoA <=> (S)-3-Hydroxybutanoyl-CoA. (S)-3-Hydroxybutanoyl-CoA <=> Crotonoyl-CoA + H2O (R03026, EC 4.2.1.17). Catalysed by enoyl-CoA hydratase: ECHS1.
* Acetoacetyl-CoA <=> Acetyl-CoA. 2 Acetyl-CoA <=> CoA + Acetoacetyl-CoA (R00238, EC 2.3.1.9). Catalysed by acetyl-CoA C-acetyltransferase: ACAT1 (129497870), ACAT2 (129499884).
* (2S)-Ethylmalonyl-CoA <=> (2R)-Ethylmalonyl-CoA (R09979, EC 5.1.99.1). Catalysed by methylmalonyl-CoA/ethylmalonyl-CoA epimerase: MCEE.
* Pyruvate => Oxaloacetate. ATP + Pyruvate + HCO3- <=> ADP + Orthophosphate + Oxaloacetate (R00344, EC 6.4.1.1). Catalysed by pyruvate carboxylase: PC (129503065).
* D-Glycerate => 2-Phospho-D-glycerate. D-Glycerate + ATP <=> 2-Phospho-D-glycerate + ADP (R08572, EC 2.7.1.165). Catalysed by glycerate 2-kinase: GLYCTK (129521472).
* Oxaloacetate <=> L-Aspartate. L-Aspartate + 2-Oxoglutarate <=> Oxaloacetate + L-Glutamate (R00355, EC 2.6.1.1). Catalysed by aspartate aminotransferase, cytoplasmic: GOT1 (129493807), GOT1L1 (129516121); aspartate aminotransferase, mitochondrial: GOT2 (129514024).
* Pyruvate <=> L-Alanine. L-Alanine + 2-Oxoglutarate <=> Pyruvate + L-Glutamate (R00258, EC 2.6.1.2). Catalysed by alanine transaminase: GPT (129502361), GPT2 (129520806).
* Acetate => Acetyl-CoA. ATP + Acetate + CoA <=> AMP + Diphosphate + Acetyl-CoA (R00235, EC 6.2.1.1). Catalysed by acetyl-CoA synthetase: ACSS1 (129507237), ACSS2 (129521880).
* Glycerone => Glycerone phosphate. ATP + Glycerone <=> ADP + Glycerone phosphate (R01011, EC 2.7.1.29). Catalysed by triose/dihydroxyacetone kinase / FAD-AMP lyase (cyclizing): TKFC (129501549).
* (S)-Malate <=> Pyruvate + CO2. (S)-Malate + NADP+ <=> Pyruvate + CO2 + NADPH + H+ (R00216, EC 1.1.1.40). Catalysed by malate dehydrogenase (oxaloacetate-decarboxylating)(NADP+): ME3 (129506748), ME1 (129513090).
* D-Ribose 5-phosphate <=> 5-Phospho-alpha-D-ribose 1-diphosphate. ATP + D-Ribose 5-phosphate <=> AMP + 5-Phospho-alpha-D-ribose 1-diphosphate (R01049, EC 2.7.6.1). Catalysed by ribose-phosphate pyrophosphokinase: PRPS1L1 (129502803), 129505009, PRPS2 (129518788), PRPS1 (129518853).
* 2-Oxoglutarate <=> L-Glutamate. L-Glutamate + NADP+ + H2O <=> 2-Oxoglutarate + Ammonia + NADPH + H+ (R00248, EC 1.4.1.3). Catalysed by glutamate dehydrogenase (NAD(P)+): 129501181, GLUD1 (129509716), 129510843.
* Pyruvate => Acetyl-CoA. Pyruvate + CoA + NAD+ <=> Acetyl-CoA + CO2 + NADH + H+ (R00209, EC 1.2.1.104). Catalysed by pyruvate dehydrogenase E1 component subunit alpha: PDHA2 (129501948), PDHA1 (129517649); pyruvate dehydrogenase E1 component subunit beta: PDHB (129522554); dihydrolipoyl dehydrogenase: DLD; pyruvate dehydrogenase E2 component (dihydrolipoyllysine-residue acetyltransferase): DLAT (129497691).
* Butanoyl-CoA => Crotonoyl-CoA. Butanoyl-CoA + FAD <=> FADH2 + Crotonoyl-CoA (R01175, EC 1.3.3.6, 1.3.8.1). Catalysed by acyl-CoA oxidase: ACOX1, ACOX3; butyryl-CoA dehydrogenase: ACADS.
* 2-Oxoglutarate => Succinyl-CoA. 2-Oxoglutarate + CoA + NAD+ <=> Succinyl-CoA + CO2 + NADH + H+ (R08549, EC 1.2.1.105). Catalysed by 2-oxoglutarate dehydrogenase E1 component: OGDH, OGDHL; dihydrolipoyl dehydrogenase: DLD; 2-oxoglutarate dehydrogenase E2 component (dihydrolipoamide succinyltransferase): DLST.
* alpha-D-Glucose 6-phosphate <=> beta-D-Fructose 6-phosphate (R02740, EC 5.3.1.9). Catalysed by glucose-6-phosphate isomerase: GPI, 129505241.
* L-Serine => Ammonia + Pyruvate. L-Serine <=> Pyruvate + Ammonia (R00220, EC 4.3.1.17, 4.3.1.19). Catalysed by L-serine/L-threonine ammonia-lyase: SDS (129508011), SDSL (129508336).
* Ammonia => Carbamoyl phosphate. 2 ATP + Ammonia + CO2 + H2O <=> 2 ADP + Orthophosphate + Carbamoyl phosphate (R00149, EC 6.3.4.16). Catalysed by carbamoyl-phosphate synthase (ammonia): CPS1 (129522784).
* D-Gluconic acid => 6-Phospho-D-gluconate. ATP + D-Gluconic acid <=> ADP + 6-Phospho-D-gluconate (R01737, EC 2.7.1.12). Catalysed by gluconokinase: IDNK (129500939).
* Formaldehyde => Formate. S-Formylglutathione + H2O <=> Formate + Glutathione (R00527, EC 3.1.2.12). Catalysed by S-formylglutathione hydrolase: ESD (129516534).
* Formaldehyde => Formate. S-(Hydroxymethyl)glutathione + NAD+ <=> S-Formylglutathione + NADH + H+ (R06983, EC 1.1.1.284). Catalysed by S-(hydroxymethyl)glutathione dehydrogenase / alcohol dehydrogenase: 129501406, 129501965, 129507961.
* D-Glucono-1,5-lactone => D-Gluconic acid. D-Glucono-1,5-lactone + H2O <=> D-Gluconic acid (R01519, EC 3.1.1.17). Catalysed by gluconolactonase: RGN (129518259).

The pathway described above: Carbon metabolism - Nyctereutes procyonoides (raccoon dog)
KEGG pathway npo01200
Class: Pathway map

Carbon metabolism is the most basic aspect of life. This map presents an overall view of central carbon metabolism, where the number of carbons is shown for each compound denoted by a circle, excluding a cofactor (CoA, CoM, THF, or THMPT) that is replaced by an asterisk. The map contains carbon utilization pathways of glycolysis (map00010), pentose phosphate pathway (map00030), and citrate cycle (map00020), and six known carbon fixation pathways (map00710 and map00720) as well as some pathways of methane metabolism (map00680). The six carbon fixation pathways are: (1) reductive pentose phosphate cycle (Calvin cycle) in plants and cyanobacteria that perform oxygenic photosynthesis, (2) reductive citrate cycle in photosynthetic green sulfur bacteria and some chemolithoautotrophs, (3) 3-hydroxypropionate bi-cycle in photosynthetic green nonsulfur bacteria, two variants of 4-hydroxybutyrate pathways in Crenarchaeota called (4) hydroxypropionate-hydroxybutyrate cycle and (5) dicarboxylate-hydroxybutyrate cycle, and (6) reductive acetyl-CoA pathway in methanogenic bacteria.

Modules complete in this genome:
* Serine biosynthesis, glycerate-3P => serine (M00020)
* Citrate cycle, first carbon oxidation, oxaloacetate => 2-oxoglutarate (M00010)
* Citrate cycle, second carbon oxidation, 2-oxoglutarate => oxaloacetate (M00011)
* Glycolysis, core module involving three-carbon compounds (M00002)
* Pentose phosphate pathway (Pentose phosphate cycle) (M00004)
* PRPP biosynthesis, ribose-5P => PRPP (M00005)
* Pentose phosphate pathway, oxidative phase, glucose-6P => ribulose-5P (M00006)
* Glycolysis (Embden-Meyerhof pathway), glucose => pyruvate (M00001)
* Pentose phosphate pathway, non-oxidative phase, fructose-6P => ribose-5P (M00007)
* Citrate cycle (TCA cycle, Krebs cycle) (M00009)
* Propanoyl-CoA metabolism, propanoyl-CoA => succinyl-CoA (M00741)
* Glycine cleavage system (M00621)
* Pyruvate oxidation, pyruvate => acetyl-CoA (M00307)
